One subsystem of The Consensus Genome-Scale Metabolic Model of Yeast (rpazuki/Organisms-Of-Interest), a genome-scale metabolic model of an organism or community that the file does not name: 532 reactions and 34 genes (part 1 of 5).

1. ethanolamine kinase, EC 2.7.1.32, 2.7.1.82
   ATP + ethanolamine → ADP + H+ + O-phosphoethanolamine  (cytoplasm)
   Genes: YLR133W or Fusarium_graminearum@Seq_10263 or Fusarium_graminearum@Seq_604
   Evidence: PMID 9506987

2. phosphoethanolamine cytidyltransferase, EC 2.7.7.14
   CTP + H+ + O-phosphoethanolamine → CDP-ethanolamine + diphosphate  (cytoplasm)
   Genes: YGR007W

3. glycerol-3-phosphate dehydrogenase (NAD), EC 1.1.1.8
   dihydroxyacetone phosphate + H+ + NADH → glycerol 3-phosphate + NAD  (cytoplasm)
   Genes: YOL059W
   Evidence: PMID 8196651

4. glycerophosphodiester phosphodiesterase (glycerophosphocholine), EC 3.1.4.46
   H2O + sn-glycero-3-phosphocholine → choline + glycerol 3-phosphate + H+  (cytoplasm)
   Genes: YPL110C or YPL110C
   Evidence: PMID 16141200

5. choline kinase, EC 2.7.1.32
   ATP + choline → ADP + choline phosphate + H+  (cytoplasm)
   Genes: YLR133W
   Evidence: PMID 10329685

6. choline phosphate cytididyltransferase, EC 2.7.7.15
   choline phosphate + CTP + H+ → CDP-choline + diphosphate  (cytoplasm)
   Genes: YGR202C

7. glycerol-3-phosphate acyltransferase (16:0), ER membrane, EC 2.3.1.15, 2.3.1.42
   palmitoyl-CoA + glycerol 3-phosphate → CoA + 1-acyl-sn-glycerol 3-phosphate (16:0)  (endoplasmic reticulum membrane)
   Genes: YBL011W
   Evidence: PMID 22345606

8. 1-acyl-sn-glycerol-3-phosphate acyltransferase (1-16:0, 2-18:1), ER membrane, EC 2.3.1.23, 2.3.1.51
   oleoyl-CoA + 1-acyl-sn-glycerol 3-phosphate (16:0) → CoA + phosphatidate (1-16:0, 2-18:1)  (endoplasmic reticulum membrane)
   Genes: YDL052C
   Evidence: PMID 22345606

9. PA phosphatase (1-16:0, 2-18:1), ER membrane, EC 3.1.3.4
   H2O + phosphatidate (1-16:0, 2-18:1) → phosphate + diglyceride (1-16:0, 2-18:1)  (endoplasmic reticulum membrane)
   Genes: YMR165C
   Evidence: PMID 22345606

10. DAG kinase (1-16:0, 2-18:1), ER membrane, EC 2.7.1.174
   diglyceride (1-16:0, 2-18:1) + CTP → H+ + phosphatidate (1-16:0, 2-18:1) + CDP  (endoplasmic reticulum membrane)
   Genes: YOR311C
   Evidence: PMID 22345606

11. CDP-diacylglycerol synthase (1-16:0, 2-18:1), ER membrane, EC 2.7.7.41
   H+ + phosphatidate (1-16:0, 2-18:1) + CTP ⇌ diphosphate + CDP-diacylglycerol (1-16:0, 2-18:1)  (endoplasmic reticulum membrane)
   Genes: YBR029C
   Evidence: PMID 22345606

12. PS synthase (1-16:0, 2-18:1), ER membrane, EC 2.7.8.8
   CDP-diacylglycerol (1-16:0, 2-18:1) + L-serine → H+ + CMP + phosphatidyl-L-serine (1-16:0, 2-18:1)  (endoplasmic reticulum membrane)
   Genes: YER026C
   Evidence: PMID 22345606

13. PI synthase (1-16:0, 2-18:1), ER membrane, EC 2.7.8.11
   CDP-diacylglycerol (1-16:0, 2-18:1) + myo-inositol → H+ + CMP + 1-phosphatidyl-1D-myo-inositol (1-16:0, 2-18:1)  (endoplasmic reticulum membrane)
   Genes: YPR113W
   Evidence: PMID 22345606

14. ethanolaminephosphotransferase (1-16:0, 2-18:1), ER membrane, EC 2.7.8.1, 2.7.8.2
   diglyceride (1-16:0, 2-18:1) + CDP-ethanolamine → H+ + CMP + phosphatidylethanolamine (1-16:0, 2-18:1)  (endoplasmic reticulum membrane)
   Genes: YNL130C
   Evidence: PMID 22345606

15. PE methyltransferase (1-16:0, 2-18:1), ER membrane, EC 2.1.1.17, 2.1.1.71
   S-adenosyl-L-methionine + phosphatidylethanolamine (1-16:0, 2-18:1) → H+ + S-adenosyl-L-homocysteine + phosphatidyl-N-methylethanolamine (1-16:0, 2-18:1)  (endoplasmic reticulum membrane)
   Genes: YGR157W or YJR073C
   Evidence: PMID 22345606

16. phosphatidyl-N-methylethanolamine methyltransferase (1-16:0, 2-18:1), ER membrane, EC 2.1.1.17, 2.1.1.71
   S-adenosyl-L-methionine + phosphatidyl-N-methylethanolamine (1-16:0, 2-18:1) → H+ + S-adenosyl-L-homocysteine + phosphatidyl-N,N-dimethylethanolamine (1-16:0, 2-18:1)  (endoplasmic reticulum membrane)
   Genes: YJR073C
   Evidence: PMID 22345606

17. phosphatidyl-N,N-dimethylethanolamine methyltransferase (1-16:0, 2-18:1), ER membrane, EC 2.1.1.17, 2.1.1.71
   S-adenosyl-L-methionine + phosphatidyl-N,N-dimethylethanolamine (1-16:0, 2-18:1) → H+ + S-adenosyl-L-homocysteine + phosphatidylcholine (1-16:0, 2-18:1)  (endoplasmic reticulum membrane)
   Genes: YJR073C
   Evidence: PMID 22345606

18. PC phospholipase B (1-16:0, 2-18:1), ER membrane, EC 3.1.1.5
   H2O + phosphatidylcholine (1-16:0, 2-18:1) → H+ + oleate + 1-acylglycerophosphocholine (16:0)  (endoplasmic reticulum membrane)
   Genes: YML059C or YML059C or YML059C
   Evidence: PMID 22345606

19. LPC phospholipase B (16:0), ER membrane, EC 3.1.1.5
   H2O + 1-acylglycerophosphocholine (16:0) → H+ + palmitate + sn-glycero-3-phosphocholine  (endoplasmic reticulum membrane)
   Genes: YML059C or YML059C or YML059C
   Evidence: PMID 22345606

20. cholinephosphotransferase (1-16:0, 2-18:1), ER membrane, EC 2.7.8.1, 2.7.8.2
   diglyceride (1-16:0, 2-18:1) + CDP-choline → H+ + CMP + phosphatidylcholine (1-16:0, 2-18:1)  (endoplasmic reticulum membrane)
   Genes: YNL130C
   Evidence: PMID 22345606

21. glycerol-3-phosphate acyltransferase (16:1), ER membrane, EC 2.3.1.15, 2.3.1.42
   palmitoleoyl-CoA(4-) + glycerol 3-phosphate → CoA + 1-acyl-sn-glycerol 3-phosphate (16:1)  (endoplasmic reticulum membrane)
   Genes: YBL011W
   Evidence: PMID 22345606

22. 1-acyl-sn-glycerol-3-phosphate acyltransferase (1-16:1, 2-18:1), ER membrane, EC 2.3.1.23, 2.3.1.51
   oleoyl-CoA + 1-acyl-sn-glycerol 3-phosphate (16:1) → CoA + phosphatidate (1-16:1, 2-18:1)  (endoplasmic reticulum membrane)
   Genes: YDL052C
   Evidence: PMID 22345606

23. PA phosphatase (1-16:1, 2-18:1), ER membrane, EC 3.1.3.4
   H2O + phosphatidate (1-16:1, 2-18:1) → phosphate + diglyceride (1-16:1, 2-18:1)  (endoplasmic reticulum membrane)
   Genes: YMR165C
   Evidence: PMID 22345606

24. DAG kinase (1-16:1, 2-18:1), ER membrane, EC 2.7.1.174
   diglyceride (1-16:1, 2-18:1) + CTP → H+ + phosphatidate (1-16:1, 2-18:1) + CDP  (endoplasmic reticulum membrane)
   Genes: YOR311C
   Evidence: PMID 22345606

25. CDP-diacylglycerol synthase (1-16:1, 2-18:1), ER membrane, EC 2.7.7.41
   H+ + phosphatidate (1-16:1, 2-18:1) + CTP ⇌ diphosphate + CDP-diacylglycerol (1-16:1, 2-18:1)  (endoplasmic reticulum membrane)
   Genes: YBR029C
   Evidence: PMID 22345606

26. PS synthase (1-16:1, 2-18:1), ER membrane, EC 2.7.8.8
   CDP-diacylglycerol (1-16:1, 2-18:1) + L-serine → H+ + CMP + phosphatidyl-L-serine (1-16:1, 2-18:1)  (endoplasmic reticulum membrane)
   Genes: YER026C
   Evidence: PMID 22345606

27. PI synthase (1-16:1, 2-18:1), ER membrane, EC 2.7.8.11
   CDP-diacylglycerol (1-16:1, 2-18:1) + myo-inositol → H+ + CMP + 1-phosphatidyl-1D-myo-inositol (1-16:1, 2-18:1)  (endoplasmic reticulum membrane)
   Genes: YPR113W
   Evidence: PMID 22345606

28. ethanolaminephosphotransferase (1-16:1, 2-18:1), ER membrane, EC 2.7.8.1, 2.7.8.2
   diglyceride (1-16:1, 2-18:1) + CDP-ethanolamine → H+ + CMP + phosphatidylethanolamine (1-16:1, 2-18:1)  (endoplasmic reticulum membrane)
   Genes: YNL130C
   Evidence: PMID 22345606

29. PE methyltransferase (1-16:1, 2-18:1), ER membrane, EC 2.1.1.17, 2.1.1.71
   S-adenosyl-L-methionine + phosphatidylethanolamine (1-16:1, 2-18:1) → H+ + S-adenosyl-L-homocysteine + phosphatidyl-N-methylethanolamine (1-16:1, 2-18:1)  (endoplasmic reticulum membrane)
   Genes: YGR157W or YJR073C
   Evidence: PMID 22345606

30. phosphatidyl-N-methylethanolamine methyltransferase (1-16:1, 2-18:1), ER membrane, EC 2.1.1.17, 2.1.1.71
   S-adenosyl-L-methionine + phosphatidyl-N-methylethanolamine (1-16:1, 2-18:1) → H+ + S-adenosyl-L-homocysteine + phosphatidyl-N,N-dimethylethanolamine (1-16:1, 2-18:1)  (endoplasmic reticulum membrane)
   Genes: YJR073C
   Evidence: PMID 22345606

31. phosphatidyl-N,N-dimethylethanolamine methyltransferase (1-16:1, 2-18:1), ER membrane, EC 2.1.1.17, 2.1.1.71
   S-adenosyl-L-methionine + phosphatidyl-N,N-dimethylethanolamine (1-16:1, 2-18:1) → H+ + S-adenosyl-L-homocysteine + phosphatidylcholine (1-16:1, 2-18:1)  (endoplasmic reticulum membrane)
   Genes: YJR073C
   Evidence: PMID 22345606

32. PC phospholipase B (1-16:1, 2-18:1), ER membrane, EC 3.1.1.5
   H2O + phosphatidylcholine (1-16:1, 2-18:1) → H+ + oleate + 1-acylglycerophosphocholine (16:1)  (endoplasmic reticulum membrane)
   Genes: YML059C or YML059C or YML059C
   Evidence: PMID 22345606

33. LPC phospholipase B (16:1), ER membrane, EC 3.1.1.5
   H2O + 1-acylglycerophosphocholine (16:1) → H+ + palmitoleate + sn-glycero-3-phosphocholine  (endoplasmic reticulum membrane)
   Genes: YML059C or YML059C or YML059C
   Evidence: PMID 22345606

34. cholinephosphotransferase (1-16:1, 2-18:1), ER membrane, EC 2.7.8.1, 2.7.8.2
   diglyceride (1-16:1, 2-18:1) + CDP-choline → H+ + CMP + phosphatidylcholine (1-16:1, 2-18:1)  (endoplasmic reticulum membrane)
   Genes: YNL130C
   Evidence: PMID 22345606

35. glycerol-3-phosphate acyltransferase (18:0), ER membrane, EC 2.3.1.15, 2.3.1.42
   stearoyl-CoA + glycerol 3-phosphate → CoA + 1-acyl-sn-glycerol 3-phosphate (18:0)  (endoplasmic reticulum membrane)
   Genes: YBL011W
   Evidence: PMID 22345606

36. 1-acyl-sn-glycerol-3-phosphate acyltransferase (1-18:0, 2-18:1), ER membrane, EC 2.3.1.23, 2.3.1.51
   oleoyl-CoA + 1-acyl-sn-glycerol 3-phosphate (18:0) → CoA + phosphatidate (1-18:0, 2-18:1)  (endoplasmic reticulum membrane)
   Genes: YDL052C
   Evidence: PMID 22345606

37. PA phosphatase (1-18:0, 2-18:1), ER membrane, EC 3.1.3.4
   H2O + phosphatidate (1-18:0, 2-18:1) → phosphate + diglyceride (1-18:0, 2-18:1)  (endoplasmic reticulum membrane)
   Genes: YMR165C
   Evidence: PMID 22345606

38. DAG kinase (1-18:0, 2-18:1), ER membrane, EC 2.7.1.174
   diglyceride (1-18:0, 2-18:1) + CTP → H+ + phosphatidate (1-18:0, 2-18:1) + CDP  (endoplasmic reticulum membrane)
   Genes: YOR311C
   Evidence: PMID 22345606

39. CDP-diacylglycerol synthase (1-18:0, 2-18:1), ER membrane, EC 2.7.7.41
   H+ + phosphatidate (1-18:0, 2-18:1) + CTP ⇌ diphosphate + CDP-diacylglycerol (1-18:0, 2-18:1)  (endoplasmic reticulum membrane)
   Genes: YBR029C
   Evidence: PMID 22345606

40. PS synthase (1-18:0, 2-18:1), ER membrane, EC 2.7.8.8
   CDP-diacylglycerol (1-18:0, 2-18:1) + L-serine → H+ + CMP + phosphatidyl-L-serine (1-18:0, 2-18:1)  (endoplasmic reticulum membrane)
   Genes: YER026C
   Evidence: PMID 22345606

41. PI synthase (1-18:0, 2-18:1), ER membrane, EC 2.7.8.11
   CDP-diacylglycerol (1-18:0, 2-18:1) + myo-inositol → H+ + CMP + 1-phosphatidyl-1D-myo-inositol (1-18:0, 2-18:1)  (endoplasmic reticulum membrane)
   Genes: YPR113W
   Evidence: PMID 22345606

42. ethanolaminephosphotransferase (1-18:0, 2-18:1), ER membrane, EC 2.7.8.1, 2.7.8.2
   diglyceride (1-18:0, 2-18:1) + CDP-ethanolamine → H+ + CMP + phosphatidylethanolamine (1-18:0, 2-18:1)  (endoplasmic reticulum membrane)
   Genes: YNL130C
   Evidence: PMID 22345606

43. PE methyltransferase (1-18:0, 2-18:1), ER membrane, EC 2.1.1.17, 2.1.1.71
   S-adenosyl-L-methionine + phosphatidylethanolamine (1-18:0, 2-18:1) → H+ + S-adenosyl-L-homocysteine + phosphatidyl-N-methylethanolamine (1-18:0, 2-18:1)  (endoplasmic reticulum membrane)
   Genes: YGR157W or YJR073C
   Evidence: PMID 22345606

44. phosphatidyl-N-methylethanolamine methyltransferase (1-18:0, 2-18:1), ER membrane, EC 2.1.1.17, 2.1.1.71
   S-adenosyl-L-methionine + phosphatidyl-N-methylethanolamine (1-18:0, 2-18:1) → H+ + S-adenosyl-L-homocysteine + phosphatidyl-N,N-dimethylethanolamine (1-18:0, 2-18:1)  (endoplasmic reticulum membrane)
   Genes: YJR073C
   Evidence: PMID 22345606

45. phosphatidyl-N,N-dimethylethanolamine methyltransferase (1-18:0, 2-18:1), ER membrane, EC 2.1.1.17, 2.1.1.71
   S-adenosyl-L-methionine + phosphatidyl-N,N-dimethylethanolamine (1-18:0, 2-18:1) → H+ + S-adenosyl-L-homocysteine + phosphatidylcholine (1-18:0, 2-18:1)  (endoplasmic reticulum membrane)
   Genes: YJR073C
   Evidence: PMID 22345606

46. PC phospholipase B (1-18:0, 2-18:1), ER membrane, EC 3.1.1.5
   H2O + phosphatidylcholine (1-18:0, 2-18:1) → H+ + oleate + 1-acylglycerophosphocholine (18:0)  (endoplasmic reticulum membrane)
   Genes: YML059C or YML059C or YML059C
   Evidence: PMID 22345606

47. LPC phospholipase B (18:0), ER membrane, EC 3.1.1.5
   H2O + 1-acylglycerophosphocholine (18:0) → H+ + stearate + sn-glycero-3-phosphocholine  (endoplasmic reticulum membrane)
   Genes: YML059C or YML059C or YML059C
   Evidence: PMID 22345606

48. cholinephosphotransferase (1-18:0, 2-18:1), ER membrane, EC 2.7.8.1, 2.7.8.2
   diglyceride (1-18:0, 2-18:1) + CDP-choline → H+ + CMP + phosphatidylcholine (1-18:0, 2-18:1)  (endoplasmic reticulum membrane)
   Genes: YNL130C
   Evidence: PMID 22345606

49. glycerol-3-phosphate acyltransferase (18:1), ER membrane, EC 2.3.1.15, 2.3.1.42
   oleoyl-CoA + glycerol 3-phosphate → CoA + 1-acyl-sn-glycerol 3-phosphate (18:1)  (endoplasmic reticulum membrane)
   Genes: YBL011W
   Evidence: PMID 22345606

50. 1-acyl-sn-glycerol-3-phosphate acyltransferase (1-18:1, 2-18:1), ER membrane, EC 2.3.1.23, 2.3.1.51
   oleoyl-CoA + 1-acyl-sn-glycerol 3-phosphate (18:1) → CoA + phosphatidate (1-18:1, 2-18:1)  (endoplasmic reticulum membrane)
   Genes: YDL052C
   Evidence: PMID 22345606

51. PA phosphatase (1-18:1, 2-18:1), ER membrane, EC 3.1.3.4
   H2O + phosphatidate (1-18:1, 2-18:1) → phosphate + diglyceride (1-18:1, 2-18:1)  (endoplasmic reticulum membrane)
   Genes: YMR165C
   Evidence: PMID 22345606

52. DAG kinase (1-18:1, 2-18:1), ER membrane, EC 2.7.1.174
   diglyceride (1-18:1, 2-18:1) + CTP → H+ + phosphatidate (1-18:1, 2-18:1) + CDP  (endoplasmic reticulum membrane)
   Genes: YOR311C
   Evidence: PMID 22345606

53. CDP-diacylglycerol synthase (1-18:1, 2-18:1), ER membrane, EC 2.7.7.41
   H+ + phosphatidate (1-18:1, 2-18:1) + CTP ⇌ diphosphate + CDP-diacylglycerol (1-18:1, 2-18:1)  (endoplasmic reticulum membrane)
   Genes: YBR029C
   Evidence: PMID 22345606

54. PS synthase (1-18:1, 2-18:1), ER membrane, EC 2.7.8.8
   CDP-diacylglycerol (1-18:1, 2-18:1) + L-serine → H+ + CMP + phosphatidyl-L-serine (1-18:1, 2-18:1)  (endoplasmic reticulum membrane)
   Genes: YER026C
   Evidence: PMID 22345606

55. PI synthase (1-18:1, 2-18:1), ER membrane, EC 2.7.8.11
   CDP-diacylglycerol (1-18:1, 2-18:1) + myo-inositol → H+ + CMP + 1-phosphatidyl-1D-myo-inositol (1-18:1, 2-18:1)  (endoplasmic reticulum membrane)
   Genes: YPR113W
   Evidence: PMID 22345606

56. ethanolaminephosphotransferase (1-18:1, 2-18:1), ER membrane, EC 2.7.8.1, 2.7.8.2
   diglyceride (1-18:1, 2-18:1) + CDP-ethanolamine → H+ + CMP + phosphatidylethanolamine (1-18:1, 2-18:1)  (endoplasmic reticulum membrane)
   Genes: YNL130C
   Evidence: PMID 22345606

57. PE methyltransferase (1-18:1, 2-18:1), ER membrane, EC 2.1.1.17, 2.1.1.71
   S-adenosyl-L-methionine + phosphatidylethanolamine (1-18:1, 2-18:1) → H+ + S-adenosyl-L-homocysteine + phosphatidyl-N-methylethanolamine (1-18:1, 2-18:1)  (endoplasmic reticulum membrane)
   Genes: YGR157W or YJR073C
   Evidence: PMID 22345606

58. phosphatidyl-N-methylethanolamine methyltransferase (1-18:1, 2-18:1), ER membrane, EC 2.1.1.17, 2.1.1.71
   S-adenosyl-L-methionine + phosphatidyl-N-methylethanolamine (1-18:1, 2-18:1) → H+ + S-adenosyl-L-homocysteine + phosphatidyl-N,N-dimethylethanolamine (1-18:1, 2-18:1)  (endoplasmic reticulum membrane)
   Genes: YJR073C
   Evidence: PMID 22345606

59. phosphatidyl-N,N-dimethylethanolamine methyltransferase (1-18:1, 2-18:1), ER membrane, EC 2.1.1.17, 2.1.1.71
   S-adenosyl-L-methionine + phosphatidyl-N,N-dimethylethanolamine (1-18:1, 2-18:1) → H+ + S-adenosyl-L-homocysteine + phosphatidylcholine (1-18:1, 2-18:1)  (endoplasmic reticulum membrane)
   Genes: YJR073C
   Evidence: PMID 22345606

60. PC phospholipase B (1-18:1, 2-18:1), ER membrane, EC 3.1.1.5
   H2O + phosphatidylcholine (1-18:1, 2-18:1) → H+ + oleate + 1-acylglycerophosphocholine (18:1)  (endoplasmic reticulum membrane)
   Genes: YML059C or YML059C or YML059C
   Evidence: PMID 22345606

61. LPC phospholipase B (18:1), ER membrane, EC 3.1.1.5
   H2O + 1-acylglycerophosphocholine (18:1) → H+ + oleate + sn-glycero-3-phosphocholine  (endoplasmic reticulum membrane)
   Genes: YML059C or YML059C or YML059C
   Evidence: PMID 22345606

62. cholinephosphotransferase (1-18:1, 2-18:1), ER membrane, EC 2.7.8.1, 2.7.8.2
   diglyceride (1-18:1, 2-18:1) + CDP-choline → H+ + CMP + phosphatidylcholine (1-18:1, 2-18:1)  (endoplasmic reticulum membrane)
   Genes: YNL130C
   Evidence: PMID 22345606

63. dihydroxyacetone phosphate acyltransferase (16:0), ER membrane, EC 2.3.1.15, 2.3.1.42
   palmitoyl-CoA + dihydroxyacetone phosphate → CoA + acylglycerone phosphate (16:0)  (endoplasmic reticulum membrane)
   Genes: YBL011W
   Evidence: PMID 22345606

64. acyl dhap reductase (16:0), ER membrane, EC 1.1.1.101
   H+ + NADPH + acylglycerone phosphate (16:0) → NADP(+) + 1-acyl-sn-glycerol 3-phosphate (16:0)  (endoplasmic reticulum membrane)
   Genes: YIL124W
   Evidence: PMID 22345606

65. dihydroxyacetone phosphate acyltransferase (16:1), ER membrane, EC 2.3.1.15, 2.3.1.42
   palmitoleoyl-CoA(4-) + dihydroxyacetone phosphate → CoA + acylglycerone phosphate (16:1)  (endoplasmic reticulum membrane)
   Genes: YBL011W
   Evidence: PMID 22345606

66. acyl dhap reductase (16:1), ER membrane, EC 1.1.1.101
   H+ + NADPH + acylglycerone phosphate (16:1) → NADP(+) + 1-acyl-sn-glycerol 3-phosphate (16:1)  (endoplasmic reticulum membrane)
   Genes: YIL124W
   Evidence: PMID 22345606

67. dihydroxyacetone phosphate acyltransferase (18:0), ER membrane, EC 2.3.1.15, 2.3.1.42
   stearoyl-CoA + dihydroxyacetone phosphate → CoA + acylglycerone phosphate (18:0)  (endoplasmic reticulum membrane)
   Genes: YBL011W
   Evidence: PMID 22345606

68. acyl dhap reductase (18:0), ER membrane, EC 1.1.1.101
   H+ + NADPH + acylglycerone phosphate (18:0) → NADP(+) + 1-acyl-sn-glycerol 3-phosphate (18:0)  (endoplasmic reticulum membrane)
   Genes: YIL124W
   Evidence: PMID 22345606

69. dihydroxyacetone phosphate acyltransferase (18:1), ER membrane, EC 2.3.1.15, 2.3.1.42
   oleoyl-CoA + dihydroxyacetone phosphate → CoA + acylglycerone phosphate (18:1)  (endoplasmic reticulum membrane)
   Genes: YBL011W
   Evidence: PMID 22345606

70. acyl dhap reductase (18:1), ER membrane, EC 1.1.1.101
   H+ + NADPH + acylglycerone phosphate (18:1) → NADP(+) + 1-acyl-sn-glycerol 3-phosphate (18:1)  (endoplasmic reticulum membrane)
   Genes: YIL124W
   Evidence: PMID 22345606

71. glycerol-3-phosphate acyltransferase (16:0), lipid particle, EC 2.3.1.15, 2.3.1.42
   glycerol 3-phosphate + palmitoyl-CoA → CoA + 1-acyl-sn-glycerol 3-phosphate (16:0)  (lipid particle)
   Genes: YBL011W
   Evidence: PMID 22345606

72. 1-acyl-sn-glycerol-3-phosphate acyltransferase (1-16:0, 2-18:1), lipid particle, EC 2.3.1.51, 3.1.1.3
   oleoyl-CoA + 1-acyl-sn-glycerol 3-phosphate (16:0) → CoA + phosphatidate (1-16:0, 2-18:1)  (lipid particle)
   Genes: YDL052C or YKR089C
   Evidence: PMID 22345606

73. glycerol-3-phosphate acyltransferase (16:1), lipid particle, EC 2.3.1.15, 2.3.1.42
   glycerol 3-phosphate + palmitoleoyl-CoA(4-) → CoA + 1-acyl-sn-glycerol 3-phosphate (16:1)  (lipid particle)
   Genes: YBL011W
   Evidence: PMID 22345606

74. 1-acyl-sn-glycerol-3-phosphate acyltransferase (1-16:1, 2-18:1), lipid particle, EC 2.3.1.51, 3.1.1.3
   oleoyl-CoA + 1-acyl-sn-glycerol 3-phosphate (16:1) → CoA + phosphatidate (1-16:1, 2-18:1)  (lipid particle)
   Genes: YDL052C or YKR089C
   Evidence: PMID 22345606

75. glycerol-3-phosphate acyltransferase (18:0), lipid particle, EC 2.3.1.15, 2.3.1.42
   glycerol 3-phosphate + stearoyl-CoA → CoA + 1-acyl-sn-glycerol 3-phosphate (18:0)  (lipid particle)
   Genes: YBL011W
   Evidence: PMID 22345606

76. 1-acyl-sn-glycerol-3-phosphate acyltransferase (1-18:0, 2-18:1), lipid particle, EC 2.3.1.51, 3.1.1.3
   oleoyl-CoA + 1-acyl-sn-glycerol 3-phosphate (18:0) → CoA + phosphatidate (1-18:0, 2-18:1)  (lipid particle)
   Genes: YDL052C or YKR089C
   Evidence: PMID 22345606

77. glycerol-3-phosphate acyltransferase (18:1), lipid particle, EC 2.3.1.15, 2.3.1.42
   glycerol 3-phosphate + oleoyl-CoA → CoA + 1-acyl-sn-glycerol 3-phosphate (18:1)  (lipid particle)
   Genes: YBL011W
   Evidence: PMID 22345606

78. 1-acyl-sn-glycerol-3-phosphate acyltransferase (1-18:1, 2-18:1), lipid particle, EC 2.3.1.51, 3.1.1.3
   oleoyl-CoA + 1-acyl-sn-glycerol 3-phosphate (18:1) → CoA + phosphatidate (1-18:1, 2-18:1)  (lipid particle)
   Genes: YDL052C or YKR089C
   Evidence: PMID 22345606

79. dihydroxyacetone phosphate acyltransferase (16:0), lipid particle, EC 2.3.1.15, 2.3.1.42
   dihydroxyacetone phosphate + palmitoyl-CoA → CoA + acylglycerone phosphate (16:0)  (lipid particle)
   Genes: YBL011W
   Evidence: PMID 22345606

80. acyl dhap reductase (16:0), lipid particle, EC 1.1.1.101
   H+ + acylglycerone phosphate (16:0) + NADPH → 1-acyl-sn-glycerol 3-phosphate (16:0) + NADP(+)  (lipid particle)
   Genes: YIL124W
   Evidence: PMID 22345606

81. dihydroxyacetone phosphate acyltransferase (16:1), lipid particle, EC 2.3.1.15, 2.3.1.42
   dihydroxyacetone phosphate + palmitoleoyl-CoA(4-) → CoA + acylglycerone phosphate (16:1)  (lipid particle)
   Genes: YBL011W
   Evidence: PMID 22345606

82. acyl dhap reductase (16:1), lipid particle, EC 1.1.1.101
   H+ + acylglycerone phosphate (16:1) + NADPH → 1-acyl-sn-glycerol 3-phosphate (16:1) + NADP(+)  (lipid particle)
   Genes: YIL124W
   Evidence: PMID 22345606

83. dihydroxyacetone phosphate acyltransferase (18:0), lipid particle, EC 2.3.1.15, 2.3.1.42
   dihydroxyacetone phosphate + stearoyl-CoA → CoA + acylglycerone phosphate (18:0)  (lipid particle)
   Genes: YBL011W
   Evidence: PMID 22345606

84. acyl dhap reductase (18:0), lipid particle, EC 1.1.1.101
   H+ + acylglycerone phosphate (18:0) + NADPH → 1-acyl-sn-glycerol 3-phosphate (18:0) + NADP(+)  (lipid particle)
   Genes: YIL124W
   Evidence: PMID 22345606

85. dihydroxyacetone phosphate acyltransferase (18:1), lipid particle, EC 2.3.1.15, 2.3.1.42
   dihydroxyacetone phosphate + oleoyl-CoA → CoA + acylglycerone phosphate (18:1)  (lipid particle)
   Genes: YBL011W
   Evidence: PMID 22345606

86. acyl dhap reductase (18:1), lipid particle, EC 1.1.1.101
   H+ + acylglycerone phosphate (18:1) + NADPH → 1-acyl-sn-glycerol 3-phosphate (18:1) + NADP(+)  (lipid particle)
   Genes: YIL124W
   Evidence: PMID 22345606

87. CDP-diacylglycerol synthase (1-16:0, 2-16:1), mitochondrial membrane, EC 2.7.7.41
   phosphatidate (1-16:0, 2-16:1) + CTP + H+ ⇌ diphosphate + CDP-diacylglycerol (1-16:0, 2-16:1)  (mitochondrial membrane)
   Genes: YBR029C
   Evidence: PMID 22345606

88. phosphatidylglycerolphosphate synthase (1-16:0, 2-16:1), mitochondrial membrane, EC 2.7.8.5
   CDP-diacylglycerol (1-16:0, 2-16:1) + glycerol 3-phosphate → H+ + CMP + 3-(3-sn-phosphatidyl)-sn-glycerol 1-phosphate (1-16:0, 2-16:1)  (mitochondrial membrane)
   Genes: YCL004W
   Evidence: PMID 22345606

89. PGP phosphatase (1-16:0, 2-16:1), mitochondrial membrane, EC 3.1.3.27
   3-(3-sn-phosphatidyl)-sn-glycerol 1-phosphate (1-16:0, 2-16:1) + H2O → phosphatidylglycerol (1-16:0, 2-16:1) + phosphate  (mitochondrial membrane)
   Genes: YHR100C
   Evidence: PMID 22345606

90. CL synthase (1-16:0, 2-16:1, 3-16:0, 4-16:1), mitochondrial membrane, EC 2.7.8.41
   CDP-diacylglycerol (1-16:0, 2-16:1) + phosphatidylglycerol (1-16:0, 2-16:1) → H+ + CMP + cardiolipin (1-16:0, 2-16:1, 3-16:0, 4-16:1)  (mitochondrial membrane)
   Genes: YDL142C
   Evidence: PMID 22345606

91. CL synthase (1-16:1, 2-16:1, 3-16:0, 4-16:1), mitochondrial membrane, EC 2.7.8.41
   CDP-diacylglycerol (1-16:1, 2-16:1) + phosphatidylglycerol (1-16:0, 2-16:1) → H+ + CMP + cardiolipin (1-16:1, 2-16:1, 3-16:0, 4-16:1)  (mitochondrial membrane)
   Genes: YDL142C
   Evidence: PMID 22345606

92. MLCL (2-16:1, 3-16:0, 4-16:1):PC (1-16:0, 2-16:1) acyltransferase, mitochondrial membrane, EC 2.3.1.23
   monolysocardiolipin (2-16:1, 3-16:0, 4-16:1) + phosphatidylcholine (1-16:0, 2-16:1) ⇌ cardiolipin (1-16:1, 2-16:1, 3-16:0, 4-16:1) + 1-acylglycerophosphocholine (16:0)  (mitochondrial membrane)
   Genes: YPR140W
   Evidence: PMID 22345606

93. MLCL (2-16:1, 3-16:0, 4-16:1):PC (1-16:1, 2-16:1) acyltransferase, mitochondrial membrane, EC 2.3.1.23
   monolysocardiolipin (2-16:1, 3-16:0, 4-16:1) + phosphatidylcholine (1-16:1, 2-16:1) ⇌ cardiolipin (1-16:1, 2-16:1, 3-16:0, 4-16:1) + 1-acylglycerophosphocholine (16:1)  (mitochondrial membrane)
   Genes: YPR140W
   Evidence: PMID 22345606

94. MLCL (2-16:1, 3-16:0, 4-16:1):PC (1-18:0, 2-16:1) acyltransferase, mitochondrial membrane, EC 2.3.1.23
   monolysocardiolipin (2-16:1, 3-16:0, 4-16:1) + phosphatidylcholine (1-18:0, 2-16:1) ⇌ cardiolipin (1-16:1, 2-16:1, 3-16:0, 4-16:1) + 1-acylglycerophosphocholine (18:0)  (mitochondrial membrane)
   Genes: YPR140W
   Evidence: PMID 22345606

95. MLCL (2-16:1, 3-16:0, 4-16:1):PC (1-18:1, 2-16:1) acyltransferase, mitochondrial membrane, EC 2.3.1.23
   monolysocardiolipin (2-16:1, 3-16:0, 4-16:1) + phosphatidylcholine (1-18:1, 2-16:1) ⇌ cardiolipin (1-16:1, 2-16:1, 3-16:0, 4-16:1) + 1-acylglycerophosphocholine (18:1)  (mitochondrial membrane)
   Genes: YPR140W
   Evidence: PMID 22345606

96. MLCL (2-16:1, 3-16:0, 4-16:1):PC (1-18:1, 2-18:1) acyltransferase, mitochondrial membrane, EC 2.3.1.23
   monolysocardiolipin (2-16:1, 3-16:0, 4-16:1) + phosphatidylcholine (1-18:1, 2-18:1) ⇌ cardiolipin (1-18:1, 2-16:1, 3-16:0, 4-16:1) + 1-acylglycerophosphocholine (18:1)  (mitochondrial membrane)
   Genes: YPR140W
   Evidence: PMID 22345606

97. MLCL (2-16:1, 3-16:0, 4-16:1):PC (1-16:0, 2-18:1) acyltransferase, mitochondrial membrane, EC 2.3.1.23
   monolysocardiolipin (2-16:1, 3-16:0, 4-16:1) + phosphatidylcholine (1-16:0, 2-18:1) ⇌ cardiolipin (1-18:1, 2-16:1, 3-16:0, 4-16:1) + 1-acylglycerophosphocholine (16:0)  (mitochondrial membrane)
   Genes: YPR140W
   Evidence: PMID 22345606

98. MLCL (2-16:1, 3-16:0, 4-16:1):PC (1-16:1, 2-18:1) acyltransferase, mitochondrial membrane, EC 2.3.1.23
   monolysocardiolipin (2-16:1, 3-16:0, 4-16:1) + phosphatidylcholine (1-16:1, 2-18:1) ⇌ cardiolipin (1-18:1, 2-16:1, 3-16:0, 4-16:1) + 1-acylglycerophosphocholine (16:1)  (mitochondrial membrane)
   Genes: YPR140W
   Evidence: PMID 22345606

99. MLCL (2-16:1, 3-16:0, 4-16:1):PC (1-18:0, 2-18:1) acyltransferase, mitochondrial membrane, EC 2.3.1.23
   monolysocardiolipin (2-16:1, 3-16:0, 4-16:1) + phosphatidylcholine (1-18:0, 2-18:1) ⇌ cardiolipin (1-18:1, 2-16:1, 3-16:0, 4-16:1) + 1-acylglycerophosphocholine (18:0)  (mitochondrial membrane)
   Genes: YPR140W
   Evidence: PMID 22345606

100. MLCL (2-16:1, 3-16:1, 4-16:1):PC (1-18:0, 2-16:1) acyltransferase, mitochondrial membrane, EC 2.3.1.23
   monolysocardiolipin (2-16:1, 3-16:1, 4-16:1) + phosphatidylcholine (1-18:0, 2-16:1) ⇌ cardiolipin (1-16:1, 2-16:1, 3-16:1, 4-16:1) + 1-acylglycerophosphocholine (18:0)  (mitochondrial membrane)
   Genes: YPR140W
   Evidence: PMID 22345606

101. MLCL (2-16:1, 3-16:1, 4-16:1):PC (1-16:0, 2-16:1) acyltransferase, mitochondrial membrane, EC 2.3.1.23
   monolysocardiolipin (2-16:1, 3-16:1, 4-16:1) + phosphatidylcholine (1-16:0, 2-16:1) ⇌ cardiolipin (1-16:1, 2-16:1, 3-16:1, 4-16:1) + 1-acylglycerophosphocholine (16:0)  (mitochondrial membrane)
   Genes: YPR140W
   Evidence: PMID 22345606

102. MLCL (2-16:1, 3-16:1, 4-16:1):PC (1-16:1, 2-16:1) acyltransferase, mitochondrial membrane, EC 2.3.1.23
   monolysocardiolipin (2-16:1, 3-16:1, 4-16:1) + phosphatidylcholine (1-16:1, 2-16:1) ⇌ cardiolipin (1-16:1, 2-16:1, 3-16:1, 4-16:1) + 1-acylglycerophosphocholine (16:1)  (mitochondrial membrane)
   Genes: YPR140W
   Evidence: PMID 22345606

103. MLCL (2-16:1, 3-16:1, 4-16:1):PC (1-18:1, 2-16:1) acyltransferase, mitochondrial membrane, EC 2.3.1.23
   monolysocardiolipin (2-16:1, 3-16:1, 4-16:1) + phosphatidylcholine (1-18:1, 2-16:1) ⇌ cardiolipin (1-16:1, 2-16:1, 3-16:1, 4-16:1) + 1-acylglycerophosphocholine (18:1)  (mitochondrial membrane)
   Genes: YPR140W
   Evidence: PMID 22345606

104. MLCL (1-16:1, 2-16:1, 4-16:1):PC (1-16:0, 2-16:1) acyltransferase, mitochondrial membrane, EC 2.3.1.23
   monolysocardiolipin (1-16:1, 2-16:1, 4-16:1) + phosphatidylcholine (1-16:0, 2-16:1) ⇌ cardiolipin (1-16:1, 2-16:1, 3-16:1, 4-16:1) + 1-acylglycerophosphocholine (16:0)  (mitochondrial membrane)
   Genes: YPR140W
   Evidence: PMID 22345606

105. MLCL (1-16:1, 2-16:1, 4-16:1):PC (1-16:1, 2-16:1) acyltransferase, mitochondrial membrane, EC 2.3.1.23
   monolysocardiolipin (1-16:1, 2-16:1, 4-16:1) + phosphatidylcholine (1-16:1, 2-16:1) ⇌ cardiolipin (1-16:1, 2-16:1, 3-16:1, 4-16:1) + 1-acylglycerophosphocholine (16:1)  (mitochondrial membrane)
   Genes: YPR140W
   Evidence: PMID 22345606

106. MLCL (1-16:1, 2-16:1, 4-16:1):PC (1-18:0, 2-16:1) acyltransferase, mitochondrial membrane, EC 2.3.1.23
   monolysocardiolipin (1-16:1, 2-16:1, 4-16:1) + phosphatidylcholine (1-18:0, 2-16:1) ⇌ cardiolipin (1-16:1, 2-16:1, 3-16:1, 4-16:1) + 1-acylglycerophosphocholine (18:0)  (mitochondrial membrane)
   Genes: YPR140W
   Evidence: PMID 22345606

107. MLCL (1-16:1, 2-16:1, 4-16:1):PC (1-18:1, 2-16:1) acyltransferase, mitochondrial membrane, EC 2.3.1.23
   monolysocardiolipin (1-16:1, 2-16:1, 4-16:1) + phosphatidylcholine (1-18:1, 2-16:1) ⇌ cardiolipin (1-16:1, 2-16:1, 3-16:1, 4-16:1) + 1-acylglycerophosphocholine (18:1)  (mitochondrial membrane)
   Genes: YPR140W
   Evidence: PMID 22345606

108. MLCL (2-16:1, 3-16:1, 4-16:1):PC (1-18:1, 2-18:1) acyltransferase, mitochondrial membrane, EC 2.3.1.23
   monolysocardiolipin (2-16:1, 3-16:1, 4-16:1) + phosphatidylcholine (1-18:1, 2-18:1) ⇌ cardiolipin (1-18:1, 2-16:1, 3-16:1, 4-16:1) + 1-acylglycerophosphocholine (18:1)  (mitochondrial membrane)
   Genes: YPR140W
   Evidence: PMID 22345606

109. MLCL (2-16:1, 3-16:1, 4-16:1):PC (1-16:0, 2-18:1) acyltransferase, mitochondrial membrane, EC 2.3.1.23
   monolysocardiolipin (2-16:1, 3-16:1, 4-16:1) + phosphatidylcholine (1-16:0, 2-18:1) ⇌ cardiolipin (1-18:1, 2-16:1, 3-16:1, 4-16:1) + 1-acylglycerophosphocholine (16:0)  (mitochondrial membrane)
   Genes: YPR140W
   Evidence: PMID 22345606

110. MLCL (2-16:1, 3-16:1, 4-16:1):PC (1-16:1, 2-18:1) acyltransferase, mitochondrial membrane, EC 2.3.1.23
   monolysocardiolipin (2-16:1, 3-16:1, 4-16:1) + phosphatidylcholine (1-16:1, 2-18:1) ⇌ cardiolipin (1-18:1, 2-16:1, 3-16:1, 4-16:1) + 1-acylglycerophosphocholine (16:1)  (mitochondrial membrane)
   Genes: YPR140W
   Evidence: PMID 22345606

111. MLCL (2-16:1, 3-16:1, 4-16:1):PC (1-18:0, 2-18:1) acyltransferase, mitochondrial membrane, EC 2.3.1.23
   monolysocardiolipin (2-16:1, 3-16:1, 4-16:1) + phosphatidylcholine (1-18:0, 2-18:1) ⇌ cardiolipin (1-18:1, 2-16:1, 3-16:1, 4-16:1) + 1-acylglycerophosphocholine (18:0)  (mitochondrial membrane)
   Genes: YPR140W
   Evidence: PMID 22345606

112. MLCL (1-18:1, 2-16:1, 4-16:1):PC (1-16:0, 2-16:1) acyltransferase, mitochondrial membrane, EC 2.3.1.23
   monolysocardiolipin (1-18:1, 2-16:1, 4-16:1) + phosphatidylcholine (1-16:0, 2-16:1) ⇌ cardiolipin (1-18:1, 2-16:1, 3-16:1, 4-16:1) + 1-acylglycerophosphocholine (16:0)  (mitochondrial membrane)
   Genes: YPR140W
   Evidence: PMID 22345606

113. MLCL (1-18:1, 2-16:1, 4-16:1):PC (1-16:1, 2-16:1) acyltransferase, mitochondrial membrane, EC 2.3.1.23
   monolysocardiolipin (1-18:1, 2-16:1, 4-16:1) + phosphatidylcholine (1-16:1, 2-16:1) ⇌ cardiolipin (1-18:1, 2-16:1, 3-16:1, 4-16:1) + 1-acylglycerophosphocholine (16:1)  (mitochondrial membrane)
   Genes: YPR140W
   Evidence: PMID 22345606

Subsystem: Glycerophospholipid metabolism